Reactions with no subsystem in Yarrowia lipolytica (part 3 of 4)
Subsystem of v4.1.2 (Halion1/dFBA-Y.lipo), a genome-scale metabolic model of Yarrowia lipolytica. It holds 668 reactions and 183 genes.

- 2'-deoxyuridine [extracellular] => 2'-deoxyuridine [cytoplasm]. deoxyuridine transport, no gene assigned. Modeling reaction required for intercellular transport, gene unknown
- dGDP [cytoplasm] <=> dGDP [nucleus]. dGDP transport, no gene assigned. Modeling reaction required for intercellular transport, gene unknown
- dihydrofolic acid [cytoplasm] <=> dihydrofolic acid [mitochondrion]. dihydrofolate transport, no gene assigned. Modeling reaction required for intercellular transport, gene unknown
- 7,8-dihydropteroate [cytoplasm] <=> 7,8-dihydropteroate [mitochondrion]. dihydropteroate transport, no gene assigned. Modeling reaction required for intercellular transport, gene unknown
- dihydroxyacetone phosphate [mitochondrion] <=> dihydroxyacetone phosphate [cytoplasm]. dihydroxyacetone phosphate transport, no gene assigned. PMID 22672422. Modeling reaction required for intercellular transport, gene unknown
- dihydroxyacetone phosphate [cytoplasm] <=> dihydroxyacetone phosphate [endoplasmic reticulum membrane]. dihydroxyacetone phosphate transport, cytoplasm-ER membrane, no gene assigned. Modeling reaction required for intercellular transport, gene unknown
- dihydroxyacetone phosphate [cytoplasm] <=> dihydroxyacetone phosphate [lipid particle]. dihydroxyacetone phosphate transport, cytoplasm-lipid particle, no gene assigned. Modeling reaction required for intercellular transport, gene unknown
- diphosphate [cytoplasm] <=> diphosphate [peroxisome]. diphosphate transport, no gene assigned. Modeling reaction required for intercellular transport, gene unknown
- dolichyl phosphate [cytoplasm] <=> dolichyl phosphate [endoplasmic reticulum]. dolichol phosphate transport, no gene assigned. Modeling reaction required for intercellular transport, gene unknown
- dUDP [cytoplasm] <=> dUDP [nucleus]. dUDP diffusion, no gene assigned. Modeling reaction required for intercellular transport, gene unknown
- dUMP [cytoplasm] <=> dUMP [nucleus]. dUMP transport, no gene assigned. Modeling reaction required for intercellular transport, gene unknown
- farnesyl diphosphate [cytoplasm] <=> farnesyl diphosphate [mitochondrion]. farnesyl diphosphate transport, no gene assigned. Modeling reaction required for intercellular transport, gene unknown
- myristate [extracellular] <=> myristate [cytoplasm]. myristate (n-C14:0) transport, no gene assigned. Modeling reaction required for intercellular transport, gene unknown
- myristate [cytoplasm] <=> myristate [peroxisome]. fatty acid transport, no gene assigned. Modeling reaction required for intercellular transport, gene unknown
- myristate [cytoplasm] <=> myristate [endoplasmic reticulum membrane]. myristate transport, cytoplasm-ER membrane, no gene assigned. Modeling reaction required for intercellular transport, gene unknown
- myristate [endoplasmic reticulum membrane] <=> myristate [lipid particle]. myristate transport, ER membrane-lipid particle, no gene assigned. Modeling reaction required for intercellular transport, gene unknown
- formate [mitochondrion] => formate [cytoplasm]. formate transport, no gene assigned. Modeling reaction required for intercellular transport, gene unknown
- formate [extracellular] <=> formate [cytoplasm]. formate transport, no gene assigned. Modeling reaction required for intercellular transport, gene unknown
- fumarate => in the extracellular. fumarate(2-) exchange, encoded by YALI0E32901g or YALI0C15488g. Modeling reaction
- GDP [Golgi] <=> GDP [cytoplasm]. GDP transport, no gene assigned. Modeling reaction required for intercellular transport, gene unknown
- GDP [cytoplasm] <=> GDP [nucleus]. GDP transport, no gene assigned. Modeling reaction required for intercellular transport, gene unknown
- D-glucose [cytoplasm] <=> D-glucose [vacuole]. glucose transport, vacuolar, no gene assigned. Modeling reaction required for intercellular transport, gene unknown
- glycerol 3-phosphate [cytoplasm] <=> glycerol 3-phosphate [mitochondrion]. glycerol-3-phosphate shuttle, no gene assigned. PMID 22672422. Modeling reaction required for intercellular transport, gene unknown
- glycerol 3-phosphate [mitochondrion] <=> glycerol 3-phosphate [mitochondrial membrane]. glycerol 3-phosphate transport, mitochondrion-mitochondrial membrane, no gene assigned. Modeling reaction required for intercellular transport, gene unknown
- glycolaldehyde [extracellular] <=> glycolaldehyde [cytoplasm]. glycoaldehyde transport, no gene assigned. Modeling reaction required for intercellular transport, gene unknown
- glycolaldehyde [cytoplasm] <=> glycolaldehyde [mitochondrion]. glycoaldehyde transport, no gene assigned. Modeling reaction required for intercellular transport, gene unknown
- glyoxylate [cytoplasm] <=> glyoxylate [extracellular]. glyoxylate transport, no gene assigned. Modeling reaction required for intercellular transport, gene unknown
- glyoxylate [cytoplasm] <=> glyoxylate [peroxisome]. glyoxylate transport, no gene assigned. Modeling reaction required for intercellular transport, gene unknown
- guanosine [extracellular] => guanosine [cytoplasm]. guanosine transport, no gene assigned. Modeling reaction required for intercellular transport, gene unknown
- H+ [extracellular] => H+ [cytoplasm]. H+ diffusion, no gene assigned. Modeling reaction required for intercellular transport, gene unknown
- H+ [cytoplasm] <=> H+ [endoplasmic reticulum]. H+ diffusion, no gene assigned. Modeling reaction required for intercellular transport, gene unknown
- H+ [cytoplasm] <=> H+ [Golgi]. H+ diffusion, no gene assigned. Modeling reaction required for intercellular transport, gene unknown
- H+ [cytoplasm] <=> H+ [lipid particle]. H+ diffusion, no gene assigned. Modeling reaction required for intercellular transport, gene unknown
- H+ [cytoplasm] <=> H+ [nucleus]. H+ diffusion, no gene assigned. Modeling reaction required for intercellular transport, gene unknown
- H+ [cytoplasm] <=> H+ [peroxisome]. H+ diffusion, no gene assigned. Modeling reaction required for intercellular transport, gene unknown
- H+ [cytoplasm] <=> H+ [vacuole]. H+ diffusion, no gene assigned. Modeling reaction required for intercellular transport, gene unknown
- palmitate [extracellular] <=> palmitate [cytoplasm]. hexadecanoate (n-C16:0) transport, no gene assigned. Modeling reaction required for intercellular transport, gene unknown
- palmitate [cytoplasm] <=> palmitate [peroxisome]. fatty acid transport, no gene assigned. Modeling reaction required for intercellular transport, gene unknown
- palmitate [cytoplasm] <=> palmitate [endoplasmic reticulum membrane]. palmitate transport, cytoplasm-ER membrane, no gene assigned. Modeling reaction required for intercellular transport, gene unknown
- palmitate [cytoplasm] <=> palmitate [lipid particle]. hexadecanoate (n-C16:0) transport, cytoplasm-lipid particle, no gene assigned. Modeling reaction required for intercellular transport, gene unknown
- palmitate [cell envelope] <=> palmitate [cytoplasm]. palmitate transport, cell envelope-cytoplasm, no gene assigned. Modeling reaction required for intercellular transport, gene unknown
- palmitate [mitochondrial membrane] <=> palmitate [cytoplasm]. palmitate transport, mitochondrial membrane-cytoplasm, no gene assigned. Modeling reaction required for intercellular transport, gene unknown
- palmitoleate [extracellular] <=> palmitoleate [cytoplasm]. hexadecenoate (n-C16:1) transport, no gene assigned. Modeling reaction required for intercellular transport, gene unknown
- palmitoleate [cytoplasm] <=> palmitoleate [peroxisome]. fatty acid transport, no gene assigned. Modeling reaction required for intercellular transport, gene unknown
- palmitoleate [cytoplasm] <=> palmitoleate [endoplasmic reticulum membrane]. palmitoleate transport, cytoplasm-ER membrane, no gene assigned. Modeling reaction required for intercellular transport, gene unknown
- palmitoleate [cytoplasm] <=> palmitoleate [lipid particle]. hexadecenoate (n-C16:1) transport, cytoplasm-lipid particle, no gene assigned. Modeling reaction required for intercellular transport, gene unknown
- palmitoleate [cell envelope] <=> palmitoleate [cytoplasm]. palmitoleate transport, cell envelope-cytoplasm, no gene assigned. Modeling reaction required for intercellular transport, gene unknown
- hydrogen peroxide [cytoplasm] <=> hydrogen peroxide [nucleus]. hydrogen peroxide transport, no gene assigned. Modeling reaction required for intercellular transport, gene unknown
- 3-hydroxy-3-methylglutaryl-CoA [cytoplasm] <=> 3-hydroxy-3-methylglutaryl-CoA [mitochondrion]. hydroxymethylglutaryl-CoA transport, no gene assigned. Modeling reaction required for intercellular transport, gene unknown
- hypoxanthine [extracellular] <=> hypoxanthine [cytoplasm]. hypoxanthine transport, no gene assigned. Modeling reaction required for intercellular transport, gene unknown
- indol-3-ylacetaldehyde [cytoplasm] <=> indol-3-ylacetaldehyde [mitochondrion]. indole-3-acetaldehyde transport, no gene assigned. Modeling reaction required for intercellular transport, gene unknown
- indol-3-ylacetaldehyde [cytoplasm] <=> indol-3-ylacetaldehyde [extracellular]. indole-3-acetaldehyde transport, no gene assigned. Modeling reaction required for intercellular transport, gene unknown
- indole-3-acetate [cytoplasm] <=> indole-3-acetate [mitochondrion]. indole-3-acetate transport, no gene assigned. Modeling reaction required for intercellular transport, gene unknown
- inosine [extracellular] => inosine [cytoplasm]. inosine transport, no gene assigned. Modeling reaction required for intercellular transport, gene unknown
- inositol-P-ceramide A (C24) [Golgi] <=> inositol-P-ceramide A (C24) [endoplasmic reticulum]. IPC transport, no gene assigned. Modeling reaction required for intercellular transport, gene unknown
- inositol-P-ceramide B (C24) [Golgi] <=> inositol-P-ceramide B (C24) [endoplasmic reticulum]. IPC transport, no gene assigned. Modeling reaction required for intercellular transport, gene unknown
- inositol-P-ceramide B' (C24) [Golgi] <=> inositol-P-ceramide B' (C24) [endoplasmic reticulum]. IPC transport, no gene assigned. Modeling reaction required for intercellular transport, gene unknown
- inositol-P-ceramide C (C24) [Golgi] <=> inositol-P-ceramide C (C24) [endoplasmic reticulum]. IPC transport, no gene assigned. Modeling reaction required for intercellular transport, gene unknown
- inositol-P-ceramide D (C24) [Golgi] <=> inositol-P-ceramide D (C24) [endoplasmic reticulum]. IPC transport, no gene assigned. Modeling reaction required for intercellular transport, gene unknown
- inositol-P-ceramide A (C26) [Golgi] <=> inositol-P-ceramide A (C26) [endoplasmic reticulum]. IPC transport, no gene assigned. Modeling reaction required for intercellular transport, gene unknown
- inositol-P-ceramide B (C26) [Golgi] <=> inositol-P-ceramide B (C26) [endoplasmic reticulum]. IPC transport, no gene assigned. Modeling reaction required for intercellular transport, gene unknown
- inositol-P-ceramide B' (C26) [Golgi] <=> inositol-P-ceramide B' (C26) [endoplasmic reticulum]. IPC transport, no gene assigned. Modeling reaction required for intercellular transport, gene unknown
- inositol-P-ceramide C (C26) [Golgi] <=> inositol-P-ceramide C (C26) [endoplasmic reticulum]. IPC transport, no gene assigned. Modeling reaction required for intercellular transport, gene unknown
- inositol-P-ceramide D (C26) [Golgi] <=> inositol-P-ceramide D (C26) [endoplasmic reticulum]. IPC transport, no gene assigned. Modeling reaction required for intercellular transport, gene unknown
- L-alanine [mitochondrion] => L-alanine [cytoplasm]. L-alanine transport, no gene assigned. Modeling reaction required for intercellular transport, gene unknown
- L-arabinitol [extracellular] <=> L-arabinitol [cytoplasm]. L-arabinitol transport, no gene assigned. Modeling reaction required for intercellular transport, gene unknown
- L-arabinose [extracellular] <=> L-arabinose [cytoplasm]. L-arabinoase transport, no gene assigned. Modeling reaction required for intercellular transport, gene unknown
- (R)-carnitine [mitochondrion] => (R)-carnitine [cytoplasm]. L-carnitine transport, no gene assigned. Modeling reaction required for intercellular transport, gene unknown
- erythro-4-hydroxy-L-glutamic acid [cytoplasm] <=> erythro-4-hydroxy-L-glutamic acid [mitochondrion]. L-erythro-4-hydroxyglutamate transport, no gene assigned. Modeling reaction required for intercellular transport, gene unknown
- erythro-4-hydroxy-L-glutamic acid [cytoplasm] <=> erythro-4-hydroxy-L-glutamic acid [peroxisome]. L-erythro-4-hydroxyglutamate transport, no gene assigned. Modeling reaction required for intercellular transport, gene unknown
- L-glutamic 5-semialdehyde <=> 1-pyrroline-5-carboxylate + H+ + H2O in the cytoplasm. L-glutamate 5-semialdehyde dehydratase, no gene assigned. Identified by MENECO to produce biomass components
- L-homoserine [extracellular] <=> L-homoserine [cytoplasm]. L-homoserine transport, no gene assigned. Modeling reaction required for intercellular transport, gene unknown
- L-isoleucine [mitochondrion] => L-isoleucine [cytoplasm]. L-isoleucine transport, no gene assigned. Modeling reaction required for intercellular transport, gene unknown
- L-glucitol [extracellular] <=> L-glucitol [cytoplasm]. L-sorbitol transport, no gene assigned. Modeling reaction required for intercellular transport, gene unknown
- L-sorbose [extracellular] <=> L-sorbose [cytoplasm]. L-sorbose transport, no gene assigned. Modeling reaction required for intercellular transport, gene unknown
- inositol phosphomannosylinositol phosphoceramide A (C24) [Golgi] <=> inositol phosphomannosylinositol phosphoceramide A (C24) [endoplasmic reticulum]. M(IP)2C transport, no gene assigned. Modeling reaction required for intercellular transport, gene unknown
- inositol phosphomannosylinositol phosphoceramide B (C24) [Golgi] <=> inositol phosphomannosylinositol phosphoceramide B (C24) [endoplasmic reticulum]. M(IP)2C transport, no gene assigned. Modeling reaction required for intercellular transport, gene unknown
- inositol phosphomannosylinositol phosphoceramide B' (C24) [Golgi] <=> inositol phosphomannosylinositol phosphoceramide B' (C24) [endoplasmic reticulum]. M(IP)2C transport, no gene assigned. Modeling reaction required for intercellular transport, gene unknown
- inositol phosphomannosylinositol phosphoceramide C (C24) [Golgi] <=> inositol phosphomannosylinositol phosphoceramide C (C24) [endoplasmic reticulum]. M(IP)2C transport, no gene assigned. Modeling reaction required for intercellular transport, gene unknown
- inositol phosphomannosylinositol phosphoceramide D (C24) [Golgi] <=> inositol phosphomannosylinositol phosphoceramide D (C24) [endoplasmic reticulum]. M(IP)2C transport, no gene assigned. Modeling reaction required for intercellular transport, gene unknown
- inositol phosphomannosylinositol phosphoceramide A (C26) [Golgi] <=> inositol phosphomannosylinositol phosphoceramide A (C26) [endoplasmic reticulum]. M(IP)2C transport, no gene assigned. Modeling reaction required for intercellular transport, gene unknown
- inositol phosphomannosylinositol phosphoceramide B (C26) [Golgi] <=> inositol phosphomannosylinositol phosphoceramide B (C26) [endoplasmic reticulum]. M(IP)2C transport, no gene assigned. Modeling reaction required for intercellular transport, gene unknown
- inositol phosphomannosylinositol phosphoceramide B' (C26) [Golgi] <=> inositol phosphomannosylinositol phosphoceramide B' (C26) [endoplasmic reticulum]. M(IP)2C transport, no gene assigned. Modeling reaction required for intercellular transport, gene unknown
- inositol phosphomannosylinositol phosphoceramide C (C26) [Golgi] <=> inositol phosphomannosylinositol phosphoceramide C (C26) [endoplasmic reticulum]. M(IP)2C transport, no gene assigned. Modeling reaction required for intercellular transport, gene unknown
- inositol phosphomannosylinositol phosphoceramide D (C26) [Golgi] <=> inositol phosphomannosylinositol phosphoceramide D (C26) [endoplasmic reticulum]. M(IP)2C transport, no gene assigned. Modeling reaction required for intercellular transport, gene unknown
- mannan [cytoplasm] <=> mannan [endoplasmic reticulum]. mannan transport, no gene assigned. Modeling reaction required for intercellular transport, gene unknown
- L-methionine [mitochondrion] => L-methionine [cytoplasm]. methionine transport, no gene assigned. Modeling reaction required for intercellular transport, gene unknown
- mannosylinositol phosphorylceramide A (C24) [Golgi] <=> mannosylinositol phosphorylceramide A (C24) [endoplasmic reticulum]. MIPC transport, no gene assigned. Modeling reaction required for intercellular transport, gene unknown
- mannosylinositol phosphorylceramide B (C24) [Golgi] <=> mannosylinositol phosphorylceramide B (C24) [endoplasmic reticulum]. MIPC transport, no gene assigned. Modeling reaction required for intercellular transport, gene unknown
- mannosylinositol phosphorylceramide B' (C24) [Golgi] <=> mannosylinositol phosphorylceramide B' (C24) [endoplasmic reticulum]. MIPC transport, no gene assigned. Modeling reaction required for intercellular transport, gene unknown
- mannosylinositol phosphorylceramide C (C24) [Golgi] <=> mannosylinositol phosphorylceramide C (C24) [endoplasmic reticulum]. MIPC transport, no gene assigned. Modeling reaction required for intercellular transport, gene unknown
- mannosylinositol phosphorylceramide D (C24) [Golgi] <=> mannosylinositol phosphorylceramide D (C24) [endoplasmic reticulum]. MIPC transport, no gene assigned. Modeling reaction required for intercellular transport, gene unknown
- mannosylinositol phosphorylceramide A (C26) [Golgi] <=> mannosylinositol phosphorylceramide A (C26) [endoplasmic reticulum]. MIPC transport, no gene assigned. Modeling reaction required for intercellular transport, gene unknown
- mannosylinositol phosphorylceramide B (C26) [Golgi] <=> mannosylinositol phosphorylceramide B (C26) [endoplasmic reticulum]. MIPC transport, no gene assigned. Modeling reaction required for intercellular transport, gene unknown
- mannosylinositol phosphorylceramide B' (C26) [Golgi] <=> mannosylinositol phosphorylceramide B' (C26) [endoplasmic reticulum]. MIPC transport, no gene assigned. Modeling reaction required for intercellular transport, gene unknown
- mannosylinositol phosphorylceramide C (C26) [Golgi] <=> mannosylinositol phosphorylceramide C (C26) [endoplasmic reticulum]. MIPC transport, no gene assigned. Modeling reaction required for intercellular transport, gene unknown
- mannosylinositol phosphorylceramide D (C26) [Golgi] <=> mannosylinositol phosphorylceramide D (C26) [endoplasmic reticulum]. MIPC transport, no gene assigned. Modeling reaction required for intercellular transport, gene unknown
- NADPH [cytoplasm] <=> NADPH [endoplasmic reticulum]. NADPH transport, no gene assigned. Modeling reaction required for intercellular transport, gene unknown
- ammonium [cytoplasm] <=> ammonium [mitochondrion]. NH3 transport, no gene assigned. Modeling reaction required for intercellular transport, gene unknown
- nicotinamide [cytoplasm] <=> nicotinamide [nucleus]. nicotinamide diffusion, no gene assigned. Modeling reaction required for intercellular transport, gene unknown
- NMN [extracellular] => NMN [cytoplasm]. NMN transport, no gene assigned. Modeling reaction required for intercellular transport, gene unknown
- NMN [cytoplasm] <=> NMN [nucleus]. NMN transport, no gene assigned. Modeling reaction required for intercellular transport, gene unknown
- NMN [cytoplasm] <=> NMN [peroxisome]. NMN transport, no gene assigned. Modeling reaction required for intercellular transport, gene unknown
- oxygen [cytoplasm] <=> oxygen [endoplasmic reticulum]. O2 transport, no gene assigned. Modeling reaction required for intercellular transport, gene unknown
- oxygen [cytoplasm] <=> oxygen [mitochondrion]. O2 transport, no gene assigned. Modeling reaction required for intercellular transport, gene unknown
- oxygen [extracellular] <=> oxygen [cytoplasm]. O2 transport, no gene assigned. Modeling reaction required for intercellular transport, gene unknown
- oxygen [cytoplasm] <=> oxygen [peroxisome]. O2 transport, no gene assigned. Modeling reaction required for intercellular transport, gene unknown
- stearate [extracellular] <=> stearate [cytoplasm]. octadecanoate (n-C18:0) transport, no gene assigned. Modeling reaction required for intercellular transport, gene unknown
- stearate [cytoplasm] <=> stearate [peroxisome]. octadecanoate (n-C18:0) transport, no gene assigned. PMID 8993619. Modeling reaction required for intercellular transport, gene unknown
- stearate [cytoplasm] <=> stearate [endoplasmic reticulum membrane]. stearate transport, cytoplasm-ER membrane, no gene assigned. Modeling reaction required for intercellular transport, gene unknown
- stearate [cytoplasm] <=> stearate [lipid particle]. octadecanoate (n-C18:0) transport, cytoplasm-lipid particle, no gene assigned. Modeling reaction required for intercellular transport, gene unknown
- stearate [cell envelope] <=> stearate [cytoplasm]. stearate transport, cell envelope-cytoplasm, no gene assigned. Modeling reaction required for intercellular transport, gene unknown
- stearate [mitochondrial membrane] <=> stearate [cytoplasm]. stearate transport, mitochondrial membrane-cytoplasm, no gene assigned. Modeling reaction required for intercellular transport, gene unknown
- oxaloacetate [cytoplasm] <=> oxaloacetate [extracellular]. oxaloacetate transport, no gene assigned. Modeling reaction required for intercellular transport, gene unknown
- palmitoyl-CoA [cytoplasm] <=> palmitoyl-CoA [endoplasmic reticulum]. palmitoyl-CoA transport, no gene assigned. Modeling reaction required for intercellular transport, gene unknown
- pantetheine 4'-phosphate [cytoplasm] <=> pantetheine 4'-phosphate [mitochondrion]. panthetheine 4'-phosphate transport, no gene assigned. Modeling reaction required for intercellular transport, gene unknown
- phenylacetaldehyde [cytoplasm] <=> phenylacetaldehyde [extracellular]. phenylacetaldehyde transport, no gene assigned. Modeling reaction required for intercellular transport, gene unknown
- phenylacetaldehyde [cytoplasm] <=> phenylacetaldehyde [mitochondrion]. phenylacetaldehyde transport, no gene assigned. Modeling reaction required for intercellular transport, gene unknown
- phosphate [cytoplasm] <=> phosphate [vacuole]. phosphate transport, no gene assigned. Modeling reaction required for intercellular transport, gene unknown
- protoporphyrinogen [cytoplasm] <=> protoporphyrinogen [mitochondrion]. protoporphyrinogen IX transport, no gene assigned. Modeling reaction required for intercellular transport, gene unknown
- PRPP [cytoplasm] <=> PRPP [mitochondrion]. PRPP transport, no gene assigned. Modeling reaction required for intercellular transport, gene unknown
- diphosphate [cytoplasm] <=> diphosphate [mitochondrion]. pyrophosphate transport, no gene assigned. Modeling reaction required for intercellular transport, gene unknown
- quinolinate [cytoplasm] <=> quinolinate [mitochondrion]. quinolinate transport, no gene assigned. Modeling reaction required for intercellular transport, gene unknown
- TRX1 [cytoplasm] <=> TRX1 [peroxisome]. reduced thioredoxin transport, no gene assigned. Modeling reaction required for intercellular transport, gene unknown
- riboflavin [extracellular] => riboflavin [cytoplasm]. riboflavin transport, no gene assigned. Modeling reaction required for intercellular transport, gene unknown
- riboflavin [cytoplasm] => riboflavin [mitochondrion]. riboflavin transport, no gene assigned. Modeling reaction required for intercellular transport, gene unknown
- D-ribose [extracellular] => D-ribose [cytoplasm]. ribose transporter, no gene assigned. Modeling reaction required for intercellular transport, gene unknown
- squalene [cytoplasm] <=> squalene [endoplasmic reticulum]. squalene transport, no gene assigned. Modeling reaction required for intercellular transport, gene unknown
- (S)-2,3-epoxysqualene [endoplasmic reticulum] <=> (S)-2,3-epoxysqualene [cytoplasm]. squalene-2,3-epoxide transport, no gene assigned. Modeling reaction required for intercellular transport, gene unknown
- thymidine [extracellular] => thymidine [cytoplasm]. thymidine transport, no gene assigned. Modeling reaction required for intercellular transport, gene unknown
- H+ [cytoplasm] + trehalose [cytoplasm] <=> H+ [extracellular] + trehalose [extracellular]. trehalose transporter, encoded by YALI0A14212g or YALI0B00396g. PMID 10957961. Reaction included due to orthology with S. cerevisiae gene, added by getModelFromHomology
- trehalose [cytoplasm] <=> trehalose [vacuole]. trehalose vacuolar transport, no gene assigned. Modeling reaction required for intercellular transport, gene unknown
- tryptophol [cytoplasm] <=> tryptophol [extracellular]. tryptophol transport, no gene assigned. Modeling reaction required for intercellular transport, gene unknown
- tryptophol [cytoplasm] <=> tryptophol [mitochondrion]. tryptophol transport, no gene assigned. Modeling reaction required for intercellular transport, gene unknown
- H2O [cytoplasm] <=> H2O [endoplasmic reticulum]. water diffusion, no gene assigned. Modeling reaction required for intercellular transport, gene unknown
- H2O [cytoplasm] <=> H2O [Golgi]. water diffusion, no gene assigned. Modeling reaction required for intercellular transport, gene unknown
- H2O [cytoplasm] <=> H2O [mitochondrion]. water diffusion, no gene assigned. Modeling reaction required for intercellular transport, gene unknown
- H2O [cytoplasm] <=> H2O [nucleus]. water diffusion, no gene assigned. Modeling reaction required for intercellular transport, gene unknown
- H2O [cytoplasm] <=> H2O [peroxisome]. water diffusion, no gene assigned. Modeling reaction required for intercellular transport, gene unknown
- H2O [cytoplasm] <=> H2O [vacuole]. water diffusion, no gene assigned. Modeling reaction required for intercellular transport, gene unknown
- 9H-xanthine [extracellular] <=> 9H-xanthine [cytoplasm]. xanthine transport, no gene assigned. Modeling reaction required for intercellular transport, gene unknown
- 9H-xanthine + PRPP => diphosphate + xanthosine-5-phosphate in the cytoplasm. xanthine phosphoribosyltransferase (EC 2.4.2.-), encoded by YALI0E16753g. Reaction included due to orthology and bidirectional BLAST with S. cerevisiae gene, added by getModelFromHomology
- xanthosine [extracellular] => xanthosine [cytoplasm]. xanthosine transport, no gene assigned. Modeling reaction required for intercellular transport, gene unknown
- xylitol [extracellular] <=> xylitol [cytoplasm]. xylitol transport, no gene assigned. Modeling reaction required for intercellular transport, gene unknown
- coenzyme A [cytoplasm] <=> coenzyme A [lipid particle]. coenzyme A transport, no gene assigned. PMID 22672422. Modeling reaction required for intercellular transport, gene unknown
- 14-demethyllanosterol [extracellular] <=> 14-demethyllanosterol [cytoplasm]. 14-demethyllanosterol transport, no gene assigned. Modeling reaction required for intercellular transport, gene unknown
- ergosta-5,7,22,24(28)-tetraen-3beta-ol [extracellular] <=> ergosta-5,7,22,24(28)-tetraen-3beta-ol [cytoplasm]. ergosta-5,7,22,24(28)-tetraen-3beta-ol transport, no gene assigned. Modeling reaction required for intercellular transport, gene unknown
- ergosta-5,7,22,24(28)-tetraen-3beta-ol [cytoplasm] <=> ergosta-5,7,22,24(28)-tetraen-3beta-ol [endoplasmic reticulum]. ergosta-5,6,22,24,(28)-tetraen-3beta-ol transport, no gene assigned. Modeling reaction required for intercellular transport, gene unknown
- 3-hydroxybutanoyl-ACP <=> H2O + trans-but-2-enoyl-ACP in the mitochondrion. 3-hydroxyacyl-thioester dehydratase (trans-but-2-enoyl-ACP) (EC 4.2.1.-), encoded by YALI0A19096g. PMID 15387819. Reaction included due to orthology with S. cerevisiae gene, added by getModelFromHomology
- 3-hydroxyhexanoyl-ACP <=> H2O + trans-hex-2-enoyl-ACP in the mitochondrion. 3-hydroxyacyl-thioester dehydratase (trans-hex-2-enoyl-ACP) (EC 4.2.1.-), encoded by YALI0A19096g. PMID 15387819. Reaction included due to orthology with S. cerevisiae gene, added by getModelFromHomology
- 3-hydroxyoctanoyl-ACP <=> H2O + trans-oct-2-enoyl-ACP in the mitochondrion. 3-hydroxyacyl-thioester dehydratase (trans-oct-2-enoyl-ACP) (EC 4.2.1.-), encoded by YALI0A19096g. PMID 15387819. Reaction included due to orthology with S. cerevisiae gene, added by getModelFromHomology
- octanoate [extracellular] <=> octanoate [cytoplasm]. octanoate (n-C8:0) transport, no gene assigned. Modeling reaction required for intercellular transport, gene unknown
- octanoate [cytoplasm] <=> octanoate [peroxisome]. fatty acid transport, no gene assigned. Modeling reaction required for intercellular transport, gene unknown
- decanoate [extracellular] <=> decanoate [cytoplasm]. decanoate (n-C10:0) transport, no gene assigned. Modeling reaction required for intercellular transport, gene unknown
- decanoate [cytoplasm] <=> decanoate [peroxisome]. fatty acid transport, no gene assigned. Modeling reaction required for intercellular transport, gene unknown
- laurate [extracellular] <=> laurate [cytoplasm]. laurate (n-C12:0) transport, no gene assigned. Modeling reaction required for intercellular transport, gene unknown
- laurate [cytoplasm] <=> laurate [peroxisome]. fatty acid transport, no gene assigned. Modeling reaction required for intercellular transport, gene unknown
- laurate [cytoplasm] <=> laurate [endoplasmic reticulum membrane]. laurate transport, cytoplasm-ER membrane, no gene assigned. Modeling reaction required for intercellular transport, gene unknown
- laurate [endoplasmic reticulum membrane] <=> laurate [lipid particle]. laurate transport, ER membrane-lipid particle, no gene assigned. Modeling reaction required for intercellular transport, gene unknown
- butyrate [extracellular] <=> butyrate [cytoplasm]. butyrate (n-C4:0) transport, no gene assigned. Modeling reaction required for intercellular transport, gene unknown
- butyrate [cytoplasm] <=> butyrate [peroxisome]. butyrate (n-C4:0) transport, cytoplasm-peroxisome, no gene assigned. Modeling reaction required for intercellular transport, gene unknown
- hexanoate [extracellular] <=> hexanoate [cytoplasm]. hexanoate (n-C6:0) transport, no gene assigned. Modeling reaction required for intercellular transport, gene unknown
- hexanoate [cytoplasm] <=> hexanoate [peroxisome]. hexanoate (n-C6:0) transport, cytoplasm-peroxisome, no gene assigned. Modeling reaction required for intercellular transport, gene unknown
- oleate [extracellular] <=> oleate [cytoplasm]. octadecenoate (n-C18:1) transport, no gene assigned. Modeling reaction required for intercellular transport, gene unknown
- oleate [cytoplasm] <=> oleate [peroxisome]. octadecenoate (n-C18:1) transport, cytoplasm-peroxisome, no gene assigned. Modeling reaction required for intercellular transport, gene unknown
- oleate [cytoplasm] <=> oleate [endoplasmic reticulum membrane]. oleate transport, cytoplasm-ER membrane, no gene assigned. Modeling reaction required for intercellular transport, gene unknown
- oleate [cytoplasm] <=> oleate [lipid particle]. octadecenoate (n-C18:1) transport, cytoplasm-lipid particle, no gene assigned. Modeling reaction required for intercellular transport, gene unknown
- oleate [cell envelope] <=> oleate [cytoplasm]. oleate transport, cell envelope-cytoplasm, no gene assigned. Modeling reaction required for intercellular transport, gene unknown
- coenzyme A + ATP + behenate <=> docosanoyl-CoA + AMP + diphosphate in the endoplasmic reticulum membrane. fatty-acid--CoA ligase (behenate), ER membrane, encoded by YALI0E16016g. PMID 22345606. Reaction included due to orthology and bidirectional BLAST with S. cerevisiae gene, added by getModelFromHomology
- docosanoyl-CoA [cytoplasm] <=> docosanoyl-CoA [endoplasmic reticulum membrane]. docosanoyl-CoA transport, cytoplasm-ER membrane, no gene assigned. Modeling reaction required for intercellular transport, gene unknown
- coenzyme A + ATP + behenate <=> diphosphate + AMP + docosanoyl-CoA in the lipid particle. fatty-acid--CoA ligase (behenate), lipid particle, encoded by YALI0E16016g. PMID 22345606. Reaction included due to orthology and bidirectional BLAST with S. cerevisiae gene, added by getModelFromHomology
- docosanoyl-CoA [lipid particle] <=> docosanoyl-CoA [cytoplasm]. docosanoyl-CoA transport, lipid particle-cytoplasm, no gene assigned. Modeling reaction required for intercellular transport, gene unknown
- docosanoyl-CoA [cell envelope] <=> docosanoyl-CoA [cytoplasm]. docosanoyl-CoA transport, cell envelope-cytoplasm, no gene assigned. Modeling reaction required for intercellular transport, gene unknown
- H2O + trans-dec-2-enoyl-CoA => (R)-3-hydroxydecanoyl-CoA in the peroxisome. 2-enoyl-CoA hydratase (3-hydroxydecanoyl-CoA) (EC 1.1.1.n12, 4.2.1.119), encoded by YALI0E15378g. PMID 12697341. Reaction included due to bidirectional BLAST with S. cerevisiae gene, added by getModelFromHomology
- NAD + (R)-3-hydroxydecanoyl-CoA => 3-oxodecanoyl-CoA + H+ + NADH in the peroxisome. 3-hydroxyacyl-CoA dehydrogenase (3-oxodecanoyl-CoA) (EC 1.1.1.n12, 4.2.1.119), encoded by YALI0E15378g. PMID 12697341. Reaction included due to bidirectional BLAST with S. cerevisiae gene, added by getModelFromHomology
- H2O + trans-dodec-2-enoyl-CoA => (R)-3-hydroxylauroyl-CoA in the peroxisome. 2-enoyl-CoA hydratase (3-hydroxydodecanoyl-CoA) (EC 1.1.1.n12, 4.2.1.119), encoded by YALI0E15378g. PMID 12697341. Reaction included due to bidirectional BLAST with S. cerevisiae gene, added by getModelFromHomology
- NAD + (R)-3-hydroxylauroyl-CoA => 3-oxolauroyl-CoA + H+ + NADH in the peroxisome. 3-hydroxyacyl-CoA dehydrogenase (3-oxododecanoyl-CoA) (EC 1.1.1.n12, 4.2.1.119), encoded by YALI0E15378g. PMID 12697341. Reaction included due to bidirectional BLAST with S. cerevisiae gene, added by getModelFromHomology
- H2O + trans-tetradec-2-enoyl-CoA => (S)-3-hydroxytetradecanoyl-CoA in the peroxisome. 2-enoyl-CoA hydratase (3-hydroxytetradecanoyl-CoA) (EC 1.1.1.n12, 4.2.1.119), encoded by YALI0E15378g. PMID 12697341. Reaction included due to bidirectional BLAST with S. cerevisiae gene, added by getModelFromHomology
- NAD + (S)-3-hydroxytetradecanoyl-CoA => 3-oxotetradecanoyl-CoA + H+ + NADH in the peroxisome. 3-hydroxyacyl-CoA dehydrogenase (3-oxotetradecanoyl-CoA) (EC 1.1.1.n12, 4.2.1.119), encoded by YALI0E15378g. Reaction included due to bidirectional BLAST with S. cerevisiae gene, added by getModelFromHomology
- H2O + hexadec-2-enoyl-CoA => (S)-3-hydroxypalmitoyl-CoA in the peroxisome. 2-enoyl-CoA hydratase (3-hydroxyhexadecanoyl-CoA) (EC 1.1.1.n12, 4.2.1.119), encoded by YALI0E15378g. PMID 12697341. Reaction included due to bidirectional BLAST with S. cerevisiae gene, added by getModelFromHomology
- NAD + (S)-3-hydroxypalmitoyl-CoA => 3-oxopalmitoyl-CoA + H+ + NADH in the peroxisome. 3-hydroxyacyl-CoA dehydrogenase (3-oxohexadecanoyl-CoA) (EC 1.1.1.n12, 4.2.1.119), encoded by YALI0E15378g. PMID 12697341. Reaction included due to bidirectional BLAST with S. cerevisiae gene, added by getModelFromHomology
- H2O + trans-octadec-2-enoyl-CoA => 3-hydroxyoctadecanoyl-CoA in the peroxisome. 2-enoyl-CoA hydratase (3-hydroxyoctadecanoyl-CoA) (EC 1.1.1.n12, 4.2.1.119), encoded by YALI0E15378g. PMID 12697341. Reaction included due to bidirectional BLAST with S. cerevisiae gene, added by getModelFromHomology
- NAD + 3-hydroxyoctadecanoyl-CoA => 3-oxooctadecanoyl-CoA + H+ + NADH in the peroxisome. 3-hydroxyacyl-CoA dehydrogenase (3-oxooctadecanoyl-CoA) (EC 1.1.1.n12, 4.2.1.119), encoded by YALI0E15378g. PMID 12697341. Reaction included due to bidirectional BLAST with S. cerevisiae gene, added by getModelFromHomology
- H2O + trans-hexacos-2-enoyl-CoA => (S)-3-hydroxyhexacosanoyl-CoA in the peroxisome. 2-enoyl-CoA hydratase (3-hydroxyhexacosanoyl-CoA) (EC 1.1.1.n12, 4.2.1.119), encoded by YALI0E15378g. PMID 12697341. Reaction included due to bidirectional BLAST with S. cerevisiae gene, added by getModelFromHomology
- NAD + (S)-3-hydroxyhexacosanoyl-CoA => 3-oxohexacosanoyl-CoA + H+ + NADH in the peroxisome. 3-hydroxyacyl-CoA dehydrogenase (3-oxohexacosanoyl-CoA) (EC 1.1.1.n12, 4.2.1.119), encoded by YALI0E15378g. PMID 12697341. Reaction included due to bidirectional BLAST with S. cerevisiae gene, added by getModelFromHomology
- H2O + trans-but-2-enoyl-CoA => (R)-3-hydroxybutanoyl-CoA in the peroxisome. 2-enoyl-CoA hydratase (3-hydroxybutanoyl-CoA) (EC 1.1.1.n12, 4.2.1.119), encoded by YALI0E15378g. PMID 12697341. Reaction included due to bidirectional BLAST with S. cerevisiae gene, added by getModelFromHomology
- NAD + (R)-3-hydroxybutanoyl-CoA => H+ + acetoacetyl-CoA + NADH in the peroxisome. 3-hydroxyacyl-CoA dehydrogenase (3-oxobutanoyl-CoA) (EC 1.1.1.n12, 4.2.1.119), encoded by YALI0E15378g. PMID 12697341. Reaction included due to bidirectional BLAST with S. cerevisiae gene, added by getModelFromHomology
- H2O + trans-hex-2-enoyl-CoA => (R)-3-hydroxyhexanoyl-CoA in the peroxisome. 2-enoyl-CoA hydratase (3-hydroxyhexanoyl-CoA) (EC 1.1.1.n12, 4.2.1.119), encoded by YALI0E15378g. PMID 12697341. Reaction included due to bidirectional BLAST with S. cerevisiae gene, added by getModelFromHomology